One subsystem of Jerby2010_Liver_Metabolism (synthetichealth/synthea), a genome-scale metabolic model of Homo sapiens: 17 reactions and 4 genes.

reaction | equation | compartment | EC | gene rule | PMID
Beta oxidation of long chain fatty acid | Coenzyme A + H2O + Nicotinamide adenine dinucleotide + O2 + tetracosapentaenoyl coenzyme A, n-6 -> Acetyl-CoA + docosa-4,7,10,13,16-pentaenoyl coenzyme A + Hydrogen peroxide + H+ + Nicotinamide adenine dinucleotide - reduced | peroxisome | - | (HSD17B4 and ACAA1 and ACOX1) or (ACOX1 and HSD17B4 and ACAA1) or (ACAA1 and ACOX1 and EHHADH) or (ACOX1 and ACAA1 and EHHADH) | -
Beta oxidation of long chain fatty acid | Coenzyme A + docosa-4,7,10,13,16-pentaenoyl coenzyme A + H2O + Nicotinamide adenine dinucleotide + O2 -> Acetyl-CoA + Hydrogen peroxide + H+ + Nicotinamide adenine dinucleotide - reduced + timnodonyl coenzyme A | peroxisome | - | (ACOX1 and HSD17B4 and ACAA1) or (ACAA1 and ACOX1 and EHHADH) or (ACOX1 and ACAA1 and EHHADH) or (HSD17B4 and ACAA1 and ACOX1) | -
Beta oxidation of long chain fatty acid | Coenzyme A + H2O + Nicotinamide adenine dinucleotide + timnodonyl coenzyme A -> Acetyl-CoA + H+ + Nicotinamide adenine dinucleotide - reduced + stearidonyl coenzyme A | peroxisome | - | (ACAA1 and ACOX1 and EHHADH) or (ACOX1 and HSD17B4 and ACAA1) or (ACOX1 and ACAA1 and EHHADH) or (HSD17B4 and ACAA1 and ACOX1) | -
Beta oxidation of long chain fatty acid | 5 Coenzyme A + 5 H2O + 5 Nicotinamide adenine dinucleotide + O2 + stearidonyl coenzyme A -> 5 Acetyl-CoA + Hydrogen peroxide + 5 H+ + 5 Nicotinamide adenine dinucleotide - reduced + Octanoyl-CoA (n-C8:0CoA) | peroxisome | - | (ACOX1 and HSD17B4 and ACAA1) or (ACAA1 and ACOX1 and EHHADH) or (ACOX1 and ACAA1 and EHHADH) or (HSD17B4 and ACAA1 and ACOX1) | -
Beta oxidation of long chain fatty acid | 2 Coenzyme A + docosa-4,7,10,13,16-pentaenoyl coenzyme A + 2 H2O + 2 Nicotinamide adenine dinucleotide -> 2 Acetyl-CoA + 2 H+ + gamma-linolenoyl-CoA + 2 Nicotinamide adenine dinucleotide - reduced | peroxisome | - | (HSD17B4 and ACAA1 and ACOX1) or (ACOX1 and ACAA1 and EHHADH) or (ACOX1 and HSD17B4 and ACAA1) or (ACAA1 and ACOX1 and EHHADH) | -
Beta oxidation of long chain fatty acid | 5 Coenzyme A + 5 H2O + gamma-linolenoyl-CoA + 5 Nicotinamide adenine dinucleotide + 2 O2 -> 5 Acetyl-CoA + 2 Hydrogen peroxide + 5 H+ + 5 Nicotinamide adenine dinucleotide - reduced + Octanoyl-CoA (n-C8:0CoA) | peroxisome | - | (HSD17B4 and ACAA1 and ACOX1) or (ACAA1 and ACOX1 and EHHADH) or (ACOX1 and HSD17B4 and ACAA1) or (ACOX1 and ACAA1 and EHHADH) | -
Beta oxidation of long chain fatty acid | Coenzyme A + H2O + Nicotinamide adenine dinucleotide + O2 + tetracosatetraenoyl coenzyme A -> Acetyl-CoA + adrenyl coenzyme A + Hydrogen peroxide + H+ + Nicotinamide adenine dinucleotide - reduced | peroxisome | - | (ACOX1 and HSD17B4 and ACAA1) or (ACOX1 and ACAA1 and EHHADH) or (ACAA1 and ACOX1 and EHHADH) or (HSD17B4 and ACAA1 and ACOX1) | -
Beta oxidation of long chain fatty acid | adrenyl coenzyme A + Coenzyme A + H2O + Nicotinamide adenine dinucleotide + O2 -> Acetyl-CoA + C20:4-CoA + Hydrogen peroxide + H+ + Nicotinamide adenine dinucleotide - reduced | peroxisome | - | (HSD17B4 and ACAA1 and ACOX1) or (ACOX1 and ACAA1 and EHHADH) or (ACAA1 and ACOX1 and EHHADH) or (ACOX1 and HSD17B4 and ACAA1) | -
Beta oxidation of long chain fatty acid | 3 Coenzyme A + 3 H2O + 3 Nicotinamide adenine dinucleotide + nervonyl coenzyme A + 3 O2 -> 3 Acetyl-CoA + 3 Hydrogen peroxide + 3 H+ + 3 Nicotinamide adenine dinucleotide - reduced + Octadecenoyl-CoA (n-C18:1CoA) | peroxisome | - | (HSD17B4 and ACAA1 and ACOX1) or (ACOX1 and ACAA1 and EHHADH) or (ACOX1 and HSD17B4 and ACAA1) or (ACAA1 and ACOX1 and EHHADH) | -
Beta oxidation of long chain fatty acid | Coenzyme A + H2O + Hexacosanoyl-CoA (n-C26:0CoA) + Nicotinamide adenine dinucleotide + O2 -> Acetyl-CoA + Hydrogen peroxide + H+ + lignocericyl coenzyme A + Nicotinamide adenine dinucleotide - reduced | peroxisome | - | (HSD17B4 and ACAA1 and ACOX1) or (ACOX1 and ACAA1 and EHHADH) or (ACOX1 and HSD17B4 and ACAA1) or (ACAA1 and ACOX1 and EHHADH) | -
Beta oxidation of long chain fatty acid | 2 Coenzyme A + 2 H2O + lignocericyl coenzyme A + 2 Nicotinamide adenine dinucleotide + 2 O2 -> 2 Acetyl-CoA + arachidyl coenzyme A + 2 Hydrogen peroxide + 2 H+ + 2 Nicotinamide adenine dinucleotide - reduced | peroxisome | - | (ACOX1 and HSD17B4 and ACAA1) or (ACAA1 and ACOX1 and EHHADH) or (ACOX1 and ACAA1 and EHHADH) or (HSD17B4 and ACAA1 and ACOX1) | -
Beta oxidation of long chain fatty acid | arachidyl coenzyme A + Coenzyme A + H2O + Nicotinamide adenine dinucleotide + O2 -> Acetyl-CoA + Hydrogen peroxide + H+ + Nicotinamide adenine dinucleotide - reduced + Stearoyl-CoA (n-C18:0CoA) | peroxisome | - | (HSD17B4 and ACAA1 and ACOX1) or (ACOX1 and ACAA1 and EHHADH) or (ACOX1 and HSD17B4 and ACAA1) or (ACAA1 and ACOX1 and EHHADH) | -
Beta oxidation of long chain fatty acid | Coenzyme A + H2O + Nicotinamide adenine dinucleotide + O2 + Stearoyl-CoA (n-C18:0CoA) -> Acetyl-CoA + Hydrogen peroxide + H+ + Nicotinamide adenine dinucleotide - reduced + Palmitoyl-CoA (n-C16:0CoA) | peroxisome | - | (ACOX1 and HSD17B4 and ACAA1) or (ACOX1 and ACAA1 and EHHADH) or (ACAA1 and ACOX1 and EHHADH) or (HSD17B4 and ACAA1 and ACOX1) | -
Beta oxidation of long chain fatty acid | 4 Coenzyme A + 4 H2O + 4 Nicotinamide adenine dinucleotide + 4 O2 + Palmitoyl-CoA (n-C16:0CoA) -> 4 Acetyl-CoA + 4 Hydrogen peroxide + 4 H+ + 4 Nicotinamide adenine dinucleotide - reduced + Octanoyl-CoA (n-C8:0CoA) | peroxisome | - | (ACOX1 and HSD17B4 and ACAA1) or (ACOX1 and ACAA1 and EHHADH) or (ACAA1 and ACOX1 and EHHADH) or (HSD17B4 and ACAA1 and ACOX1) | -
Beta oxidation of long chain fatty acid | Coenzyme A + H2O + Nicotinamide adenine dinucleotide + O2 + tetracosahexaenoyl coenzyme A -> Acetyl-CoA + cervonyl coenzyme A + Hydrogen peroxide + H+ + Nicotinamide adenine dinucleotide - reduced | peroxisome | - | (HSD17B4 and ACAA1 and ACOX1) or (ACOX1 and HSD17B4 and ACAA1) or (ACAA1 and ACOX1 and EHHADH) or (ACOX1 and ACAA1 and EHHADH) | -
Beta oxidation of long chain fatty acid | cervonyl coenzyme A + Coenzyme A + H2O + Nicotinamide adenine dinucleotide -> Acetyl-CoA + H+ + Nicotinamide adenine dinucleotide - reduced + timnodonyl coenzyme A | peroxisome | - | (HSD17B4 and ACAA1 and ACOX1) or (ACOX1 and HSD17B4 and ACAA1) or (ACAA1 and ACOX1 and EHHADH) or (ACOX1 and ACAA1 and EHHADH) | -
Beta oxidation of long chain fatty acid | Coenzyme A + H2O + Nicotinamide adenine dinucleotide + O2 + tetracosapentaenoyl coenzyme A, n-3 -> Acetyl-CoA + clupanodonyl CoA + Hydrogen peroxide + H+ + Nicotinamide adenine dinucleotide - reduced | peroxisome | - | (HSD17B4 and ACAA1 and ACOX1) or (ACAA1 and ACOX1 and EHHADH) or (ACOX1 and ACAA1 and EHHADH) or (ACOX1 and HSD17B4 and ACAA1) | -

Subsystem: Fatty acid oxidation, peroxisome